Cardiolipin Biosynthesis CL(13:0/i-21:0/i-21:0/24:0) (SMP0626020)

Organism: Rattus norvegicus
Category: Metabolite Pathway / Metabolic
Propagated by homology from SMP0198727

Description
Cardiolipin (CL) is an important component of the inner mitochondrial membrane where it constitutes about 20% of the total lipid composition. It is essential for the optimal function of numerous enzymes that are involved in mitochondrial energy metabolism (Wikipedia). Cardiolipin biosynthesis occurs mainly in the mitochondria, but there also exists an alternative synthesis route for CDP-diacylglycerol that takes place in the endoplasmic reticulum. This second route may supplement this pathway. All membrane-localized enzymes are coloured dark green in the image. First, dihydroxyacetone phosphate (or glycerone phosphate) from glycolysis is used by the cytosolic enzyme glycerol-3-phosphate dehydrogenase [NAD(+)] to synthesize sn-glycerol 3-phosphate. Second, the mitochondrial outer membrane enzyme glycerol-3-phosphate acyltransferase esterifies an acyl-group to the sn-1 position of sn-glycerol 3-phosphate to form 1-acyl-sn-glycerol 3-phosphate (lysophosphatidic acid or LPA). Third, the enzyme 1-acyl-sn-glycerol-3-phosphate acyltransferase converts LPA into phosphatidic acid (PA or 1,2-diacyl-sn-glycerol 3-phosphate) by esterifying an acyl-group to the sn-2 position of the glycerol backbone. PA is then transferred to the inner mitochondrial membrane to continue cardiolipin synthesis. Fourth, magnesium-dependent phosphatidate cytidylyltransferase catalyzes the conversion of PA into CDP-diacylglycerol. Fifth, CDP-diacylglycerol--glycerol-3-phosphate 3-phosphatidyltransferase synthesizes phosphatidylglycerophosphate (PGP). Sixth, phosphatidylglycerophosphatase and protein-tyrosine phosphatase dephosphorylates PGP to form phosphatidylglycerol (PG). Last, cardiolipin synthase catalyzes the synthesis of cardiolipin by transferring a phosphatidyl group from a second CDP-diacylglycerol to PG. It requires a divalent metal cation cofactor.

References
PMID 15057822, PMID 22673903, PMID 15489334, PMID 15632090